One subsystem of AGORA2 Salmonella enterica subsp enterica serovar Montevideo str CT 02035327, a genome-scale metabolic model of Salmonella enterica subsp enterica serovar Montevideo str CT 02035327, version 2.01: 3 reactions and 1 gene.

1. a-galactosidase (melibiose), EC 3.2.1.22
   H2O + Melibiose => D-Galactose + D-glucose  (cytosol)
   Genes: SEEM5327_RS33455
   MetaNetX MNXR93706

2. a-galactosidase (stachyose), EC 3.2.1.22
   H2O + Stachyose <=> D-Galactose + Raffinose  (cytosol)
   Genes: SEEM5327_RS33455
   MetaNetX MNXR35877

3. Raffinose galactohydrolase, EC 3.2.1.22
   H2O + Raffinose => D-Galactose + Sucrose  (cytosol)
   Genes: SEEM5327_RS33455
   MetaNetX MNXR32322

Subsystem: Plant polysaccharide degradation